One subsystem of Caccosoma_faecigallinarum_corn_gapFilled_adapted (ParkinsonLab/Chicken_microbiome), a genome-scale metabolic model of an organism or community that the file does not name: 3 reactions and 1 gene.

reaction | equation | compartment | EC | gene rule | PMID
2-dehydro-D-gluconate:NADP+ 2-oxidoreductase | NADP + 2-Dehydro-D-gluconate <-> H+ + NADPH + 2,5-diketo-D-gluconate | cytosol | 1.1.1.274 | k141_131_6624_5842 | -
2-dehydro-L-idonate:NADP+ 5-oxidoreductase | H+ + NADPH + 2,5-diketo-D-gluconate <-> NADP + 2-Dehydro-L-gulonate | cytosol | 1.1.1.274 | k141_131_6624_5842 | -
2-dehydro-L-idonate:NADP+ 5-oxidoreductase | NADP + 2-Dehydro-D-galactonate <-> H+ + NADPH + 2,5-diketo-D-gluconate | cytosol | 1.1.1.274 | k141_131_6624_5842 | -

Subsystem: L-ascorbate biosynthesis VI (engineered pathway)